One subsystem of Automatic model generated with PRIAM (SantosRAC/UNICAMP_RACSMaster), a genome-scale metabolic model of an organism or community that the file does not name: 14 reactions and 22 genes.
The model file names no subsystems; reactions are grouped by the subsystem or pathway that their identifiers have in BiGG, VMH, KEGG or MetaCyc, so a group may be only a fragment of its pathway.

1. L-1-Pyrroline-5-carboxylate:NAD+ oxidoreductase
   NADP+ + 2 H2O + (S)-1-Pyrroline-5-carboxylate <=> H+ + NADPH + L-Glutamate  (default Compartment)
   Genes: evm.model.KI545873.1.171

2. L-aspartate:L-glutamine amido-ligase (AMP-forming)
   L-Glutamine + ATP + H2O + L-Aspartate <=> L-Asparagine + AMP + L-Glutamate + Diphosphate  (default Compartment)
   Genes: evm.model.KI545851.1.326

3. L-Glutamate:NADP+ oxidoreductase (transaminating)
   NADP+ + 2 L-Glutamate => H+ + NADPH + L-Glutamine + 2-Oxoglutarate  (default Compartment)
   Genes: evm.model.KI545861.1.130

4. L-Glutamate:NADP+ oxidoreductase (deaminating)
   NADP+ + H2O + L-Glutamate <=> H+ + NADPH + Ammonia + 2-Oxoglutarate  (default Compartment)
   Genes: (evm.model.KI545891.1.3) or (evm.model.KI545891.1.3) or (evm.model.KI545861.1.130) or (evm.model.KI545891.1.91)

5. L-Aspartate:2-oxoglutarate aminotransferase
   2-Oxoglutarate + L-Aspartate <=> L-Glutamate + Oxaloacetate  (default Compartment)
   Genes: (evm.model.KI545856.1.67) or (evm.model.KI545873.1.568)

6. L-Glutamate 1-carboxy-lyase
   L-Glutamate <=> CO2 + 4-Aminobutanoate  (default Compartment)
   Genes: evm.model.KI545863.1.81

7. L-Glutamine amidohydrolase
   L-Glutamine + H2O <=> Ammonia + L-Glutamate  (default Compartment)
   Genes: (evm.model.KI545868.1.103) or (evm.model.KI545891.1.23) or (evm.model.KI545873.1.752) or (evm.model.KI545895.1.190) or (evm.model.KI545895.1.190) or (evm.model.KI545861.1.103) or (evm.model.KI545868.1.103) or (evm.model.KI545861.1.130) or (evm.model.KI545851.1.326) or (evm.model.KI545868.1.94) or (evm.model.KI545865.1.9) or (evm.model.KI545852.1.131)

8. L-Alanine:2-oxoglutarate aminotransferase
   L-Alanine + 2-Oxoglutarate <=> Pyruvate + L-Glutamate  (default Compartment)
   Genes: evm.model.KI545861.1.29

9. L-Glutamate:ammonia ligase (ADP-forming)
   Ammonia + ATP + L-Glutamate <=> Orthophosphate + ADP + L-Glutamine  (default Compartment)
   Genes: evm.model.KI545852.1.112

10. L-Glutamine:D-fructose-6-phosphate aminotransferase (hexose
   L-Glutamine + D-Fructose 6-phosphate <=> D-Glucosamine 6-phosphate + L-Glutamate  (default Compartment)
   Genes: evm.model.KI545893.1.189

11. L-1-Pyrroline-5-carboxylate:NAD+ oxidoreductase
   NAD+ + 2 H2O + (S)-1-Pyrroline-5-carboxylate <=> H+ + NADH + L-Glutamate  (default Compartment)
   Genes: evm.model.KI545873.1.171

12. L-Citrulline:L-aspartate ligase (AMP-forming)
   L-Citrulline + ATP + L-Aspartate <=> N-(L-Arginino)succinate + AMP + Diphosphate  (default Compartment)
   Genes: evm.model.KI545857.1.174

13. N-(L-Argininosuccinate) arginie-lyase
   N-(L-Arginino)succinate <=> Fumarate + L-Arginine  (default Compartment)
   Genes: evm.model.KI545856.1.9

14. L-Aspartate:ammonia ligase (AMP-forming)
   Ammonia + ATP + L-Aspartate => L-Asparagine + AMP + Diphosphate  (default Compartment)
   Genes: (evm.model.KI545895.1.103) or (evm.model.KI545851.1.326)

Genes: evm.model.KI545851.1.326, evm.model.KI545861.1.130, evm.model.KI545856.1.9, evm.model.KI545891.1.3, evm.model.KI545891.1.91, evm.model.KI545863.1.81, evm.model.KI545868.1.103, evm.model.KI545891.1.23, evm.model.KI545873.1.752, evm.model.KI545895.1.190, evm.model.KI545861.1.103, evm.model.KI545868.1.94, evm.model.KI545865.1.9, evm.model.KI545852.1.131, evm.model.KI545856.1.67, evm.model.KI545873.1.568, evm.model.KI545861.1.29, evm.model.KI545873.1.171, evm.model.KI545852.1.112, evm.model.KI545893.1.189, evm.model.KI545857.1.174, evm.model.KI545895.1.103

Subsystem: Alanine, aspartate and glutamate metabolism